Benzoxazinoid biosynthesis in Bacillus weihenstephanensis (strain KBAB4)
Subsystem of Path2Models BMID000000141374, a genome-scale metabolic model of Bacillus weihenstephanensis (strain KBAB4). It holds 1 reaction and 3 genes.
The model assigns no subsystems; reactions are grouped by the KEGG pathway of their KEGG reaction, so a group may be only a fragment of its pathway. Arrows are two-way because the pipeline did not curate directions.

1. (1S,2R)-1-C-(indol-3-yl)glycerol 3-phosphate D-glyceraldehyde-3-phosphate-lyase, EC 4.1.2.8, 4.2.1.20
   indole + D-glyceraldehyde 3-phosphate ⇌ (1S,2R)-1-C-(indol-3-yl)glycerol 3-phosphate(2-)  (intracellular)
   Genes: BcerKBAB4_1150 or MetaCyc_GHRU_1264_MONOMER or MetaCyc_GHRU_1265_MONOMER
   KEGG R02340

Genes: BcerKBAB4_1150, MetaCyc_GHRU_1264_MONOMER, MetaCyc_GHRU_1265_MONOMER